Pathway: Sulfur cycle - Mesorhizobium sp. INR15
KEGG pathway meir01320
Organism: Mesorhizobium sp. INR15 (Prokaryotes > Bacteria > Alphaproteobacteria > Hyphomicrobiales)
Projected from a reference pathway through KEGG orthologs, so not all of it need apply to this organism.
Only part of this genome's gene assignments is listed here.
Class: Pathway map

Reactions:
Sulfate => Adenylyl sulfate. ATP + Sulfate <=> Diphosphate + Adenylyl sulfate (R00529, EC 2.7.7.4). Catalysed by bifunctional enzyme CysN/CysC: cysN (GA829_27825); sulfate adenylyltransferase subunit 2: cysD (GA829_27830).
Adenylyl sulfate => 3'-Phosphoadenylyl sulfate. ATP + Adenylyl sulfate <=> ADP + 3'-Phosphoadenylyl sulfate (R00509, EC 2.7.1.25). Catalysed by bifunctional enzyme CysN/CysC: cysN.
